# Biosynthesis of secondary metabolites - Listeria ivanovii subsp. ivanovii WSLC 3010 (part 1 of 2)
KEGG pathway lii01110
Organism: Listeria ivanovii subsp. ivanovii WSLC 3010 (Prokaryotes > Bacteria > Bacilli > Listeria)
Derived from the reference map by orthology, which does not show that the pathway is active here.
Class: Pathway map

Valine/isoleucine biosynthesis, pyruvate => valine / 2-oxobutanoate => isoleucine (module M00019, complete in this genome)
1. Pyruvate <=> (S)-2-Acetolactate. (S)-2-Acetolactate + CO2 <=> 2 Pyruvate (R00226, EC 2.2.1.6). Catalysed by acetolactate synthase I/II/III large subunit: JL52_10340, JL52_10450; acetolactate synthase I/III small subunit: JL52_10345.
2. (S)-2-Acetolactate <=> 3-Hydroxy-3-methyl-2-oxobutanoic acid (R05071, EC 1.1.1.86). Catalysed by ketol-acid reductoisomerase: JL52_10350.
3. 3-Hydroxy-3-methyl-2-oxobutanoic acid <=> (R)-2,3-Dihydroxy-3-methylbutanoate. (R)-2,3-Dihydroxy-3-methylbutanoate + NADP+ <=> 3-Hydroxy-3-methyl-2-oxobutanoic acid + NADPH + H+ (R04440, EC 1.1.1.86). Catalysed by ketol-acid reductoisomerase: JL52_10350.
Alternative to steps 2-3: (S)-2-Acetolactate => (R)-2,3-Dihydroxy-3-methylbutanoate. (R)-2,3-Dihydroxy-3-methylbutanoate + NADP+ <=> (S)-2-Acetolactate + NADPH + H+ (R04439, EC 1.1.1.86). Catalysed by ketol-acid reductoisomerase: JL52_10350.
4. (R)-2,3-Dihydroxy-3-methylbutanoate <=> 3-Methyl-2-oxobutanoic acid. (R)-2,3-Dihydroxy-3-methylbutanoate <=> 3-Methyl-2-oxobutanoic acid + H2O (R04441, EC 4.2.1.9). Catalysed by dihydroxy-acid dehydratase: JL52_10335.
5. 3-Methyl-2-oxobutanoic acid <=> L-Valine. L-Valine + 2-Oxoglutarate <=> 3-Methyl-2-oxobutanoic acid + L-Glutamate (R01214, EC 2.6.1.42). Catalysed by branched-chain amino acid aminotransferase: JL52_04950.
6. New starting compound: 2-Oxobutanoate <=> (S)-2-Aceto-2-hydroxybutanoate. Pyruvate + 2-Oxobutanoate <=> (S)-2-Aceto-2-hydroxybutanoate + CO2 (R08648, EC 2.2.1.6). Catalysed by acetolactate synthase I/II/III large subunit: JL52_10340, JL52_10450; acetolactate synthase I/III small subunit: JL52_10345.
7. (S)-2-Aceto-2-hydroxybutanoate <=> (R)-3-Hydroxy-3-methyl-2-oxopentanoate (R05069, EC 1.1.1.86). Catalysed by ketol-acid reductoisomerase: JL52_10350.
8. (R)-3-Hydroxy-3-methyl-2-oxopentanoate <=> (R)-2,3-Dihydroxy-3-methylpentanoate. (R)-2,3-Dihydroxy-3-methylpentanoate + NADP+ <=> (R)-3-Hydroxy-3-methyl-2-oxopentanoate + NADPH + H+ (R05068, EC 1.1.1.86). Catalysed by ketol-acid reductoisomerase: JL52_10350.
9. (R)-2,3-Dihydroxy-3-methylpentanoate <=> (S)-3-Methyl-2-oxopentanoic acid. (R)-2,3-Dihydroxy-3-methylpentanoate <=> (S)-3-Methyl-2-oxopentanoic acid + H2O (R05070, EC 4.2.1.9). Catalysed by dihydroxy-acid dehydratase: JL52_10335.
10. (S)-3-Methyl-2-oxopentanoic acid <=> L-Isoleucine. L-Isoleucine + 2-Oxoglutarate <=> (S)-3-Methyl-2-oxopentanoic acid + L-Glutamate (R02199, EC 2.6.1.42). Catalysed by branched-chain amino acid aminotransferase: JL52_04950.

Histidine biosynthesis, PRPP => histidine (module M00026, complete in this genome)
1. 5-Phospho-alpha-D-ribose 1-diphosphate <=> 1-(5-Phospho-D-ribosyl)-ATP. 1-(5-Phospho-D-ribosyl)-ATP + Diphosphate <=> ATP + 5-Phospho-alpha-D-ribose 1-diphosphate (R01071, EC 2.4.2.17). Catalysed by ATP phosphoribosyltransferase: JL52_02755; ATP phosphoribosyltransferase regulatory subunit: JL52_02760.
2. 1-(5-Phospho-D-ribosyl)-ATP <=> Phosphoribosyl-AMP. 1-(5-Phospho-D-ribosyl)-ATP + H2O <=> Phosphoribosyl-AMP + Diphosphate (R04035, EC 3.6.1.31). Catalysed by phosphoribosyl-ATP pyrophosphohydrolase: JL52_02720.
3. Phosphoribosyl-AMP <=> 5-(5-Phospho-D-ribosylaminoformimino)-1-(5-phosphoribosyl)-imidazole-4-carboxamide. Phosphoribosyl-AMP + H2O <=> 5-(5-Phospho-D-ribosylaminoformimino)-1-(5-phosphoribosyl)-imidazole-4-carboxamide (R04037, EC 3.5.4.19). Catalysed by phosphoribosyl-AMP cyclohydrolase: JL52_02725.
4. 5-(5-Phospho-D-ribosylaminoformimino)-1-(5-phosphoribosyl)-imidazole-4-carboxamide <=> N-(5'-Phospho-D-1'-ribulosylformimino)-5-amino-1-(5''-phospho-D-ribosyl)-4-imidazolecarboxamide (R04640, EC 5.3.1.16). Catalysed by phosphoribosylformimino-5-aminoimidazole carboxamide ribotide isomerase: JL52_02735.
5. N-(5'-Phospho-D-1'-ribulosylformimino)-5-amino-1-(5''-phospho-D-ribosyl)-4-imidazolecarboxamide <=> D-erythro-1-(Imidazol-4-yl)glycerol 3-phosphate. N-(5'-Phospho-D-1'-ribulosylformimino)-5-amino-1-(5''-phospho-D-ribosyl)-4-imidazolecarboxamide + L-Glutamine <=> D-erythro-1-(Imidazol-4-yl)glycerol 3-phosphate + 1-(5'-Phosphoribosyl)-5-amino-4-imidazolecarboxamide + L-Glutamate (R04558, EC 4.3.2.10). Catalysed by imidazole glycerol-phosphate synthase subunit HisF: JL52_02730; imidazole glycerol-phosphate synthase subunit HisH: hisH (JL52_02740).
6. D-erythro-1-(Imidazol-4-yl)glycerol 3-phosphate <=> 3-(Imidazol-4-yl)-2-oxopropyl phosphate. D-erythro-1-(Imidazol-4-yl)glycerol 3-phosphate <=> 3-(Imidazol-4-yl)-2-oxopropyl phosphate + H2O (R03457, EC 4.2.1.19). Catalysed by imidazoleglycerol-phosphate dehydratase: hisB (JL52_02745).
7. 3-(Imidazol-4-yl)-2-oxopropyl phosphate <=> L-Histidinol phosphate. L-Histidinol phosphate + 2-Oxoglutarate <=> 3-(Imidazol-4-yl)-2-oxopropyl phosphate + L-Glutamate (R03243, EC 2.6.1.9). Catalysed by histidinol-phosphate aminotransferase: JL52_10040.
8. L-Histidinol phosphate <=> L-Histidinol. L-Histidinol phosphate + H2O <=> L-Histidinol + Orthophosphate (R03013, EC 3.1.3.15). Catalysed by histidinol-phosphatase (PHP family): JL52_02765.
9. L-Histidinol <=> L-Histidinal. L-Histidinol + NAD+ <=> L-Histidinal + NADH + H+ (R03012, EC 1.1.1.23). Catalysed by histidinol dehydrogenase: JL52_02750.
10. L-Histidinal <=> L-Histidine. L-Histidinal + H2O + NAD+ <=> L-Histidine + NADH + H+ (R01163, EC 1.1.1.23). Catalysed by histidinol dehydrogenase: JL52_02750.

Menaquinone biosynthesis, chorismate (+ polyprenyl-PP) => menaquinol (module M00116, complete in this genome)
1. Chorismate <=> Isochorismate (R01717, EC 5.4.4.2). Catalysed by menaquinone-specific isochorismate synthase: JL52_08630.
2. Isochorismate <=> 2-Succinyl-5-enolpyruvyl-6-hydroxy-3-cyclohexene-1-carboxylate. Isochorismate + 2-Oxoglutarate <=> 2-Succinyl-5-enolpyruvyl-6-hydroxy-3-cyclohexene-1-carboxylate + CO2 (R08165, EC 2.2.1.9). Catalysed by 2-succinyl-5-enolpyruvyl-6-hydroxy-3-cyclohexene-1-carboxylate synthase: JL52_08625.
3. 2-Succinyl-5-enolpyruvyl-6-hydroxy-3-cyclohexene-1-carboxylate <=> (1R,6R)-6-Hydroxy-2-succinylcyclohexa-2,4-diene-1-carboxylate. 2-Succinyl-5-enolpyruvyl-6-hydroxy-3-cyclohexene-1-carboxylate <=> (1R,6R)-6-Hydroxy-2-succinylcyclohexa-2,4-diene-1-carboxylate + Pyruvate (R08166, EC 4.2.99.20). Catalysed by 2-succinyl-6-hydroxy-2,4-cyclohexadiene-1-carboxylate synthase: JL52_08620.
4. (1R,6R)-6-Hydroxy-2-succinylcyclohexa-2,4-diene-1-carboxylate <=> 2-Succinylbenzoate. 2-Succinylbenzoate + H2O <=> (1R,6R)-6-Hydroxy-2-succinylcyclohexa-2,4-diene-1-carboxylate (R04031, EC 4.2.1.113). Catalysed by o-succinylbenzoate synthase: JL52_12815.
5. 2-Succinylbenzoate <=> 2-Succinylbenzoyl-CoA. ATP + 2-Succinylbenzoate + CoA <=> AMP + Diphosphate + 2-Succinylbenzoyl-CoA (R04030, EC 6.2.1.26). Catalysed by o-succinylbenzoate---CoA ligase: JL52_08610.
6. 2-Succinylbenzoyl-CoA <=> 1,4-Dihydroxy-2-naphthoyl-CoA. 2-Succinylbenzoyl-CoA <=> 1,4-Dihydroxy-2-naphthoyl-CoA + H2O (R07263, EC 4.1.3.36). Catalysed by naphthoate synthase: JL52_08615.
7. 1,4-Dihydroxy-2-naphthoyl-CoA <=> 1,4-Dihydroxy-2-naphthoate. 1,4-Dihydroxy-2-naphthoyl-CoA + H2O <=> 1,4-Dihydroxy-2-naphthoate + CoA (R07262, EC 3.1.2.28). Catalysed by 1,4-dihydroxy-2-naphthoyl-CoA hydrolase: JL52_12130.
8. 1,4-Dihydroxy-2-naphthoate + all-trans-Polyprenyl diphosphate <=> Demethylmenaquinol. all-trans-Polyprenyl diphosphate + 1,4-Dihydroxy-2-naphthoate <=> Demethylmenaquinol + Diphosphate + CO2 (R10757, EC 2.5.1.74). Catalysed by 1,4-dihydroxy-2-naphthoate polyprenyltransferase: JL52_08635.
9. Demethylmenaquinol <=> Menaquinol. Demethylmenaquinol + S-Adenosyl-L-methionine <=> Menaquinol + S-Adenosyl-L-homocysteine (R09736, EC 2.1.1.163). Catalysed by demethylmenaquinone methyltransferase / 2-methoxy-6-polyprenyl-1,4-benzoquinol methylase: JL52_10070.

Shikimate pathway, phosphoenolpyruvate + erythrose-4P => chorismate (module M00022, complete in this genome)
1. Phosphoenolpyruvate + D-Erythrose 4-phosphate <=> 2-Dehydro-3-deoxy-D-arabino-heptonate 7-phosphate. Phosphoenolpyruvate + D-Erythrose 4-phosphate + H2O <=> 2-Dehydro-3-deoxy-D-arabino-heptonate 7-phosphate + Orthophosphate (R01826, EC 2.5.1.54). Catalysed by 3-deoxy-7-phosphoheptulonate synthase / chorismate mutase: JL52_08155.
2. 2-Dehydro-3-deoxy-D-arabino-heptonate 7-phosphate <=> 3-Dehydroquinate. 2-Dehydro-3-deoxy-D-arabino-heptonate 7-phosphate <=> 3-Dehydroquinate + Orthophosphate (R03083, EC 4.2.3.4). Catalysed by 3-dehydroquinate synthase: JL52_10050.
3. 3-Dehydroquinate <=> 3-Dehydroshikimate. 3-Dehydroquinate <=> 3-Dehydroshikimate + H2O (R03084, EC 4.2.1.10). Catalysed by 3-dehydroquinate dehydratase I: JL52_02315.
4. 3-Dehydroshikimate <=> Shikimate. Shikimate + NADP+ <=> 3-Dehydroshikimate + NADPH + H+ (R02413, EC 1.1.1.25). Catalysed by shikimate dehydrogenase: JL52_07590.
5. Shikimate <=> Shikimate 3-phosphate. ATP + Shikimate <=> ADP + Shikimate 3-phosphate (R02412, EC 2.7.1.71). Catalysed by shikimate kinase: JL52_09125.
6. Shikimate 3-phosphate <=> 5-O-(1-Carboxyvinyl)-3-phosphoshikimate. Phosphoenolpyruvate + Shikimate 3-phosphate <=> Orthophosphate + 5-O-(1-Carboxyvinyl)-3-phosphoshikimate (R03460, EC 2.5.1.19). Catalysed by 3-phosphoshikimate 1-carboxyvinyltransferase: JL52_10030.
7. 5-O-(1-Carboxyvinyl)-3-phosphoshikimate <=> Chorismate. 5-O-(1-Carboxyvinyl)-3-phosphoshikimate <=> Chorismate + Orthophosphate (R01714, EC 4.2.3.5). Catalysed by chorismate synthase: JL52_10055.

Tryptophan biosynthesis, chorismate => tryptophan (module M00023, complete in this genome)
1. Chorismate <=> Anthranilate. Chorismate + Ammonia <=> Anthranilate + Pyruvate + H2O (R00985, EC 4.1.3.27). Catalysed by anthranilate synthase component I: JL52_08370; anthranilate synthase component II: JL52_08365. Alternatively: Chorismate + L-Glutamine <=> Anthranilate + Pyruvate + L-Glutamate (R00986, EC 4.1.3.27). Catalysed by anthranilate synthase component I: JL52_08370; anthranilate synthase component II: JL52_08365.
2. Anthranilate <=> N-(5-Phospho-D-ribosyl)anthranilate. N-(5-Phospho-D-ribosyl)anthranilate + Diphosphate <=> Anthranilate + 5-Phospho-alpha-D-ribose 1-diphosphate (R01073, EC 2.4.2.18). Catalysed by anthranilate phosphoribosyltransferase: JL52_08360.
3. N-(5-Phospho-D-ribosyl)anthranilate <=> 1-(2-Carboxyphenylamino)-1-deoxy-D-ribulose 5-phosphate (R03509, EC 5.3.1.24). Catalysed by phosphoribosylanthranilate isomerase: JL52_08350.
4. 1-(2-Carboxyphenylamino)-1-deoxy-D-ribulose 5-phosphate <=> Indoleglycerol phosphate. 1-(2-Carboxyphenylamino)-1-deoxy-D-ribulose 5-phosphate <=> Indoleglycerol phosphate + CO2 + H2O (R03508, EC 4.1.1.48). Catalysed by indole-3-glycerol phosphate synthase: JL52_08355.
5. Indoleglycerol phosphate <=> L-Tryptophan. L-Serine + Indoleglycerol phosphate <=> L-Tryptophan + D-Glyceraldehyde 3-phosphate + H2O (R02722, EC 4.2.1.20). Catalysed by tryptophan synthase alpha chain: JL52_08340; tryptophan synthase beta chain: JL52_08345.

Threonine biosynthesis, aspartate => homoserine => threonine (module M00018, complete in this genome)
1. L-Aspartate <=> 4-Phospho-L-aspartate. ATP + L-Aspartate <=> ADP + 4-Phospho-L-aspartate (R00480, EC 2.7.2.4). Catalysed by aspartate kinase: JL52_06200, JL52_07335, JL52_12080.
2. 4-Phospho-L-aspartate <=> L-Aspartate 4-semialdehyde. L-Aspartate 4-semialdehyde + Orthophosphate + NADP+ <=> 4-Phospho-L-aspartate + NADPH + H+ (R02291, EC 1.2.1.11). Catalysed by aspartate-semialdehyde dehydrogenase: JL52_07340.
3. L-Aspartate 4-semialdehyde <=> L-Homoserine. L-Homoserine + NAD+ <=> L-Aspartate 4-semialdehyde + NADH + H+ (R01773, EC 1.1.1.3). Catalysed by homoserine dehydrogenase: JL52_12950. Alternatively: L-Homoserine + NADP+ <=> L-Aspartate 4-semialdehyde + NADPH + H+ (R01775, EC 1.1.1.3). Catalysed by homoserine dehydrogenase: JL52_12950.
4. L-Homoserine <=> O-Phospho-L-homoserine. ATP + L-Homoserine <=> ADP + O-Phospho-L-homoserine (R01771, EC 2.7.1.39). Catalysed by homoserine kinase: JL52_12940.
5. O-Phospho-L-homoserine <=> L-Threonine. O-Phospho-L-homoserine + H2O <=> L-Threonine + Orthophosphate (R01466, EC 4.2.3.1). Catalysed by threonine synthase: JL52_12945.

Pantothenate biosynthesis, valine/L-aspartate => pantothenate (module M00119, complete in this genome)
1. L-Valine <=> 3-Methyl-2-oxobutanoic acid. Reaction R01214 (JL52_04950), as in step 5 of module M00019.
2. 3-Methyl-2-oxobutanoic acid <=> 2-Dehydropantoate. 5,10-Methylenetetrahydrofolate + 3-Methyl-2-oxobutanoic acid + H2O <=> Tetrahydrofolate + 2-Dehydropantoate (R01226, EC 2.1.2.11). Catalysed by 3-methyl-2-oxobutanoate hydroxymethyltransferase: JL52_09925.
3. 2-Dehydropantoate <=> (R)-Pantoate. (R)-Pantoate + NADP+ <=> 2-Dehydropantoate + NADPH + H+ (R02472, EC 1.1.1.169). Catalysed by 2-dehydropantoate 2-reductase: JL52_10640.
4. New starting compound: L-Aspartate <=> beta-Alanine. L-Aspartate <=> beta-Alanine + CO2 (R00489, EC 4.1.1.11, 4.1.1.15). Catalysed by aspartate 1-decarboxylase: JL52_09915; glutamate decarboxylase: JL52_11935, JL52_12360.
5. (R)-Pantoate + beta-Alanine <=> Pantothenate. ATP + (R)-Pantoate + beta-Alanine <=> AMP + Diphosphate + Pantothenate (R02473, EC 6.3.2.1). Catalysed by pantoate--beta-alanine ligase: JL52_09920.

Leucine biosynthesis, 2-oxoisovalerate => 2-oxoisocaproate (module M00432, complete in this genome)
1. 3-Methyl-2-oxobutanoic acid + Acetyl-CoA <=> alpha-Isopropylmalate. alpha-Isopropylmalate + CoA <=> Acetyl-CoA + 3-Methyl-2-oxobutanoic acid + H2O (R01213, EC 2.3.3.13). Catalysed by 2-isopropylmalate synthase: JL52_10355.
2. alpha-Isopropylmalate <=> (2R,3S)-3-Isopropylmalate. alpha-Isopropylmalate <=> 2-Isopropylmaleate + H2O (R03968, EC 4.2.1.33). Catalysed by 3-isopropylmalate/(R)-2-methylmalate dehydratase large subunit: JL52_10365; 3-isopropylmalate/(R)-2-methylmalate dehydratase small subunit: leuD (JL52_10370). Then: (2R,3S)-3-Isopropylmalate <=> 2-Isopropylmaleate + H2O (R04001, EC 4.2.1.33). Catalysed by 3-isopropylmalate/(R)-2-methylmalate dehydratase large subunit: JL52_10365; 3-isopropylmalate/(R)-2-methylmalate dehydratase small subunit: leuD.
3. (2R,3S)-3-Isopropylmalate => 4-Methyl-2-oxopentanoate. (2R,3S)-3-Isopropylmalate + NAD+ <=> (2S)-2-Isopropyl-3-oxosuccinate + NADH + H+ (R04426, EC 1.1.1.85). Catalysed by 3-isopropylmalate dehydrogenase: JL52_10360. Then: 4-Methyl-2-oxopentanoate + CO2 <=> (2S)-2-Isopropyl-3-oxosuccinate (R01652). Non-enzymatic.

C10-C20 isoprenoid biosynthesis, bacteria (module M00364, complete in this genome)
1. Dimethylallyl diphosphate + Isopentenyl diphosphate <=> Geranyl diphosphate. Dimethylallyl diphosphate + Isopentenyl diphosphate <=> Diphosphate + Geranyl diphosphate (R01658, EC 2.5.1.1). Catalysed by geranylgeranyl diphosphate synthase, type II: JL52_06925.
2. Geranyl diphosphate + Isopentenyl diphosphate <=> trans,trans-Farnesyl diphosphate. Geranyl diphosphate + Isopentenyl diphosphate <=> Diphosphate + trans,trans-Farnesyl diphosphate (R02003, EC 2.5.1.10). Catalysed by geranylgeranyl diphosphate synthase, type II: JL52_06925.
3. trans,trans-Farnesyl diphosphate + Isopentenyl diphosphate <=> Geranylgeranyl diphosphate. trans,trans-Farnesyl diphosphate + Isopentenyl diphosphate <=> Diphosphate + Geranylgeranyl diphosphate (R02061, EC 2.5.1.29). Catalysed by geranylgeranyl diphosphate synthase, type II: JL52_06925.

Cysteine biosynthesis, serine => cysteine (module M00021, complete in this genome)
1. L-Serine <=> O-Acetyl-L-serine. L-Serine + Acetyl-CoA <=> O-Acetyl-L-serine + CoA (R00586, EC 2.3.1.30). Catalysed by serine O-acetyltransferase: JL52_01420.
2. O-Acetyl-L-serine + Hydrogen sulfide <=> L-Cysteine. O-Acetyl-L-serine + Hydrogen sulfide <=> L-Cysteine + Acetate (R00897, EC 2.5.1.47). Catalysed by cysteine synthase: JL52_01235.

Heme biosynthesis, plants and bacteria, glutamate => heme (module M00121, partly present)
1. L-Glutamate <=> L-Glutamyl-tRNA(Glu). Reaction R05578. No gene is listed for this step.
2. L-Glutamyl-tRNA(Glu) <=> (S)-4-Amino-5-oxopentanoate. L-Glutamyl-tRNA(Glu) + NADPH + H+ <=> (S)-4-Amino-5-oxopentanoate + tRNA(Glu) + NADP+ (R04109, EC 1.2.1.70). Catalysed by glutamyl-tRNA reductase: JL52_07930.
3. (S)-4-Amino-5-oxopentanoate <=> 5-Aminolevulinate. 5-Aminolevulinate <=> (S)-4-Amino-5-oxopentanoate (R02272, EC 5.4.3.8). Catalysed by glutamate-1-semialdehyde 2,1-aminomutase: JL52_07910, JL52_08795.
4. 5-Aminolevulinate <=> Porphobilinogen. 2 5-Aminolevulinate <=> Porphobilinogen + 2 H2O (R00036, EC 4.2.1.24). Catalysed by porphobilinogen synthase: JL52_07915.
5. Porphobilinogen <=> Hydroxymethylbilane. 4 Porphobilinogen + H2O <=> Hydroxymethylbilane + 4 Ammonia (R00084, EC 2.5.1.61). Catalysed by hydroxymethylbilane synthase: JL52_07925.
6. Hydroxymethylbilane <=> Uroporphyrinogen III. Hydroxymethylbilane <=> Uroporphyrinogen III + H2O (R03165, EC 4.2.1.75). Catalysed by uroporphyrinogen-III synthase: JL52_07920; uroporphyrinogen III methyltransferase / synthase: JL52_05995.
7. Uroporphyrinogen III <=> Coproporphyrinogen III. Uroporphyrinogen III <=> Coproporphyrinogen III + 4 CO2 (R03197, EC 4.1.1.37). Catalysed by uroporphyrinogen decarboxylase: JL52_11545.
8. Coproporphyrinogen III <=> Protoporphyrinogen IX. Coproporphyrinogen III + 2 S-Adenosyl-L-methionine <=> Protoporphyrinogen IX + 2 CO2 + 2 L-Methionine + 2 5'-Deoxyadenosine (R06895, EC 1.3.98.3). Catalysed by oxygen-independent coproporphyrinogen III oxidase: JL52_07525.
9. Protoporphyrinogen IX <=> Protoporphyrin. Protoporphyrinogen IX + 3 Oxygen <=> Protoporphyrin + 3 Hydrogen peroxide (R03222, EC 1.3.3.4). Catalysed by protoporphyrinogen/coproporphyrinogen III oxidase: JL52_04425.
10. Protoporphyrin <=> Heme. Protoporphyrin + Fe2+ <=> Heme + 2 H+ (R00310, EC 4.98.1.1). Catalysed by protoporphyrin/coproporphyrin ferrochelatase: JL52_11540.

Lysine biosynthesis, DAP aminotransferase pathway, aspartate => lysine (module M00527, partly present)
1. L-Aspartate <=> 4-Phospho-L-aspartate. Reaction R00480 (JL52_06200, JL52_07335, JL52_12080), as in step 1 of module M00018.
2. 4-Phospho-L-aspartate <=> L-Aspartate 4-semialdehyde. Reaction R02291 (JL52_07340), as in step 2 of module M00018.
3. L-Aspartate 4-semialdehyde <=> (2S,4S)-4-Hydroxy-2,3,4,5-tetrahydrodipicolinate. L-Aspartate 4-semialdehyde + Pyruvate <=> (2S,4S)-4-Hydroxy-2,3,4,5-tetrahydrodipicolinate + H2O (R10147, EC 4.3.3.7). Catalysed by 4-hydroxy-tetrahydrodipicolinate synthase: JL52_07330.
4. (2S,4S)-4-Hydroxy-2,3,4,5-tetrahydrodipicolinate <=> 2,3,4,5-Tetrahydrodipicolinate. 2,3,4,5-Tetrahydrodipicolinate + NAD+ + H2O <=> (2S,4S)-4-Hydroxy-2,3,4,5-tetrahydrodipicolinate + NADH + H+ (R04198, EC 1.17.1.8). Catalysed by 4-hydroxy-tetrahydrodipicolinate reductase: JL52_09950. Alternatively: 2,3,4,5-Tetrahydrodipicolinate + NADP+ + H2O <=> (2S,4S)-4-Hydroxy-2,3,4,5-tetrahydrodipicolinate + NADPH + H+ (R04199, EC 1.17.1.8). Catalysed by 4-hydroxy-tetrahydrodipicolinate reductase: JL52_09950.
5. 2,3,4,5-Tetrahydrodipicolinate <=> LL-2,6-Diaminoheptanedioate. Reaction R07613. No gene is listed for this step.
6. LL-2,6-Diaminoheptanedioate <=> meso-2,6-Diaminoheptanedioate (R02735, EC 5.1.1.7). Catalysed by diaminopimelate epimerase: JL52_10510.
7. meso-2,6-Diaminoheptanedioate <=> L-Lysine. meso-2,6-Diaminoheptanedioate <=> L-Lysine + CO2 (R00451, EC 4.1.1.20). Catalysed by diaminopimelate decarboxylase: JL52_10175.

Siroheme biosynthesis, glutamyl-tRNA => siroheme (module M00846, partly present)
1. L-Glutamyl-tRNA(Glu) <=> (S)-4-Amino-5-oxopentanoate. Reaction R04109 (JL52_07930), as in step 2 of module M00121.
2. (S)-4-Amino-5-oxopentanoate <=> 5-Aminolevulinate. Reaction R02272 (JL52_07910, JL52_08795), as in step 3 of module M00121.
3. 5-Aminolevulinate <=> Porphobilinogen. Reaction R00036 (JL52_07915), as in step 4 of module M00121.
4. Porphobilinogen <=> Hydroxymethylbilane. Reaction R00084 (JL52_07925), as in step 5 of module M00121.
5. Hydroxymethylbilane <=> Uroporphyrinogen III. Reaction R03165 (JL52_07920, JL52_05995), as in step 6 of module M00121.
6. Uroporphyrinogen III <=> Precorrin 2. 2 S-Adenosyl-L-methionine + Uroporphyrinogen III <=> 2 S-Adenosyl-L-homocysteine + Precorrin 2 (R03194, EC 2.1.1.107). Catalysed by uroporphyrinogen III methyltransferase / synthase: JL52_05995.
7. Precorrin 2 <=> Sirohydrochlorin. Precorrin 2 + NAD+ <=> Sirohydrochlorin + NADH + H+ (R03947, EC 1.3.1.76). Catalysed by precorrin-2 dehydrogenase: JL52_05685.
8. Sirohydrochlorin <=> Siroheme. Reaction R02864. No gene is listed for this step.

C5 isoprenoid biosynthesis, mevalonate pathway (module M00095, partly present)
1. Acetyl-CoA <=> Acetoacetyl-CoA. 2 Acetyl-CoA <=> CoA + Acetoacetyl-CoA (R00238, EC 2.3.1.9). Catalysed by acetyl-CoA C-acetyltransferase: JL52_07225.
2. Acetoacetyl-CoA + Acetyl-CoA <=> (S)-3-Hydroxy-3-methylglutaryl-CoA. (S)-3-Hydroxy-3-methylglutaryl-CoA + CoA <=> Acetyl-CoA + H2O + Acetoacetyl-CoA (R01978, EC 2.3.3.10). Catalysed by hydroxymethylglutaryl-CoA synthase: JL52_07230.
3. (S)-3-Hydroxy-3-methylglutaryl-CoA <=> (R)-Mevalonate. Reaction R02082. No gene is listed for this step.
4. (R)-Mevalonate <=> (R)-5-Phosphomevalonate. ATP + (R)-Mevalonate <=> ADP + (R)-5-Phosphomevalonate (R02245, EC 2.7.1.36). Catalysed by mevalonate kinase: JL52_00300.
5. (R)-5-Phosphomevalonate <=> (R)-5-Diphosphomevalonate. ATP + (R)-5-Phosphomevalonate <=> ADP + (R)-5-Diphosphomevalonate (R03245, EC 2.7.4.2). Catalysed by phosphomevalonate kinase: JL52_00310.
6. (R)-5-Diphosphomevalonate <=> Isopentenyl diphosphate. ATP + (R)-5-Diphosphomevalonate <=> ADP + Orthophosphate + Isopentenyl diphosphate + CO2 (R01121, EC 4.1.1.33). Catalysed by diphosphomevalonate decarboxylase: JL52_00305.
7. Isopentenyl diphosphate <=> Dimethylallyl diphosphate (R01123, EC 5.3.3.2). Catalysed by isopentenyl-diphosphate Delta-isomerase: JL52_07025.

C5 isoprenoid biosynthesis, non-mevalonate pathway (module M00096, partly present)
1. D-Glyceraldehyde 3-phosphate + Pyruvate <=> 1-Deoxy-D-xylulose 5-phosphate. Pyruvate + D-Glyceraldehyde 3-phosphate <=> 1-Deoxy-D-xylulose 5-phosphate + CO2 (R05636, EC 2.2.1.7). Catalysed by 1-deoxy-D-xylulose-5-phosphate synthase: JL52_06935.
2. 1-Deoxy-D-xylulose 5-phosphate <=> 2-C-Methyl-D-erythritol 4-phosphate. 2-C-Methyl-D-erythritol 4-phosphate + NADP+ <=> 1-Deoxy-D-xylulose 5-phosphate + NADPH + H+ (R05688, EC 1.1.1.267). Catalysed by 1-deoxy-D-xylulose-5-phosphate reductoisomerase: JL52_06695.
3. 2-C-Methyl-D-erythritol 4-phosphate <=> 4-(Cytidine 5'-diphospho)-2-C-methyl-D-erythritol. 2-C-Methyl-D-erythritol 4-phosphate + CTP <=> 4-(Cytidine 5'-diphospho)-2-C-methyl-D-erythritol + Diphosphate (R05633, EC 2.7.7.60). Catalysed by 2-C-methyl-D-erythritol 4-phosphate cytidylyltransferase: JL52_01370.
4. 4-(Cytidine 5'-diphospho)-2-C-methyl-D-erythritol <=> 2-Phospho-4-(cytidine 5'-diphospho)-2-C-methyl-D-erythritol. 4-(Cytidine 5'-diphospho)-2-C-methyl-D-erythritol + ATP <=> 2-Phospho-4-(cytidine 5'-diphospho)-2-C-methyl-D-erythritol + ADP (R05634, EC 2.7.1.148). Catalysed by 4-diphosphocytidyl-2-C-methyl-D-erythritol kinase: ipk (JL52_01065).
5. 2-Phospho-4-(cytidine 5'-diphospho)-2-C-methyl-D-erythritol <=> 2-C-Methyl-D-erythritol 2,4-cyclodiphosphate. Reaction R05637. No gene is listed for this step.
6. 2-C-Methyl-D-erythritol 2,4-cyclodiphosphate <=> 1-Hydroxy-2-methyl-2-butenyl 4-diphosphate. Reaction R08689 or R10859. No gene is listed for this step.
7. 1-Hydroxy-2-methyl-2-butenyl 4-diphosphate <=> Isopentenyl diphosphate. Reaction R05884. No gene is listed for this step.
8. Isopentenyl diphosphate <=> Dimethylallyl diphosphate. Reaction R01123 (JL52_07025), as in step 7 of module M00095.

Ornithine-ammonia cycle (module M00978, partly present)
1. Ammonia <=> L-Glutamine. ATP + L-Glutamate + Ammonia <=> ADP + Orthophosphate + L-Glutamine (R00253, EC 6.3.1.2). Catalysed by glutamine synthetase: JL52_06605.
2. L-Glutamine <=> Carbamoyl phosphate. 2 ATP + L-Glutamine + HCO3- + H2O <=> 2 ADP + Orthophosphate + L-Glutamate + Carbamoyl phosphate (R00575, EC 6.3.5.5). Catalysed by carbamoyl-phosphate synthase large subunit: JL52_09565; carbamoyl-phosphate synthase small subunit: JL52_09570.
3. Carbamoyl phosphate <=> L-Citrulline. Carbamoyl phosphate + L-Ornithine <=> Orthophosphate + L-Citrulline (R01398, EC 2.1.3.3). Catalysed by ornithine carbamoyltransferase: JL52_08085.
4. L-Citrulline <=> N-(L-Arginino)succinate. ATP + L-Citrulline + L-Aspartate <=> AMP + Diphosphate + N-(L-Arginino)succinate (R01954, EC 6.3.4.5). Catalysed by argininosuccinate synthase: JL52_10900.
5. N-(L-Arginino)succinate <=> L-Arginine. N-(L-Arginino)succinate <=> Fumarate + L-Arginine (R01086, EC 4.3.2.1). Catalysed by argininosuccinate lyase: JL52_10905.
6. L-Arginine <=> CO2 + Ammonia. Reaction R13308. No gene is listed for this step.

Phenylalanine biosynthesis, chorismate => phenylpyruvate => phenylalanine (module M00024, partly present)
1. Chorismate <=> Prephenate (R01715, EC 5.4.99.5). Catalysed by chorismate mutase: JL52_10045; 3-deoxy-7-phosphoheptulonate synthase / chorismate mutase: JL52_08155.
2. Prephenate <=> Phenylpyruvate. Prephenate <=> Phenylpyruvate + H2O + CO2 (R01373, EC 4.2.1.51). Catalysed by prephenate dehydratase: JL52_07820.
3. Phenylpyruvate <=> L-Phenylalanine. L-Phenylalanine + 2-Oxoglutarate <=> Phenylpyruvate + L-Glutamate (R00694, EC 2.6.1.1, 2.6.1.9). Catalysed by aspartate aminotransferase: JL52_09900; histidinol-phosphate aminotransferase: JL52_10040.

Further reactions
15-cis-Phytoene <=> all-trans-Phytofluene. 15-cis-Phytoene + Acceptor <=> all-trans-Phytofluene + Reduced acceptor (R09692, EC 1.3.99.28, 1.3.99.29, 1.3.99.31). Catalysed by phytoene desaturase: JL52_05050.
all-trans-Phytofluene <=> all-trans-zeta-Carotene. all-trans-Phytofluene + Acceptor <=> all-trans-zeta-Carotene + Reduced acceptor (R04787, EC 1.3.99.28, 1.3.99.29, 1.3.99.31). Catalysed by phytoene desaturase: JL52_05050.
all-trans-zeta-Carotene <=> all-trans-Neurosporene. all-trans-zeta-Carotene + Reduced acceptor + Oxygen <=> all-trans-Neurosporene + 2 H2O + Acceptor (R04798, EC 1.3.99.26, 1.3.99.28, 1.3.99.31). Catalysed by phytoene desaturase: JL52_05050.
all-trans-Neurosporene <=> Lycopene. all-trans-Neurosporene + Reduced acceptor + Oxygen <=> Lycopene + Acceptor + 2 H2O (R04800, EC 1.3.99.26, 1.3.99.31). Catalysed by phytoene desaturase: JL52_05050.
(S)-3-Hydroxy-3-methylglutaryl-CoA <=> (R)-Mevalonate. (R)-Mevalonate + CoA + 2 NAD+ <=> (S)-3-Hydroxy-3-methylglutaryl-CoA + 2 NADH + 2 H+ (R02081, EC 1.1.1.88). Catalysed by hydroxymethylglutaryl-CoA reductase: JL52_04115.
Hydrogen peroxide <=> Oxygen. 2 Hydrogen peroxide <=> Oxygen + 2 H2O (R00009, EC 1.11.1.6). Catalysed by catalase: JL52_14355.
Glycine <=> L-Serine. 5,10-Methylenetetrahydrofolate + Glycine + H2O <=> Tetrahydrofolate + L-Serine (R00945, EC 2.1.2.1). Catalysed by glycine hydroxymethyltransferase: JL52_12910.
Glycine <=> Ammonia. Glycine + Tetrahydrofolate + NAD+ <=> 5,10-Methylenetetrahydrofolate + Ammonia + CO2 + NADH + H+ (R01221, EC 1.4.1.27). Catalysed by glycine cleavage system P protein (glycine dehydrogenase) subunit 1: JL52_06855; glycine cleavage system P protein (glycine dehydrogenase) subunit 2: JL52_06860; dihydrolipoyl dehydrogenase: JL52_05325, JL52_06965; glycine cleavage system T protein (aminomethyltransferase): JL52_06850; glycine cleavage system H protein: JL52_12315.
5-Amino-6-(5'-phospho-D-ribitylamino)uracil <=> 5-Amino-6-(1-D-ribitylamino)uracil. 5-Amino-6-(5'-phospho-D-ribitylamino)uracil + H2O <=> 5-Amino-6-(1-D-ribitylamino)uracil + Orthophosphate (R07280, EC 3.1.3.104). Catalysed by 5-amino-6-(5-phospho-D-ribitylamino)uracil phosphatase: JL52_11800.
Riboflavin <=> FMN. ATP + Riboflavin <=> ADP + FMN (R00549, EC 2.7.1.26). Catalysed by riboflavin kinase / FMN adenylyltransferase: JL52_06755.
FMN <=> FAD. ATP + FMN <=> Diphosphate + FAD (R00161, EC 2.7.7.2). Catalysed by riboflavin kinase / FMN adenylyltransferase: JL52_06755.
2-Methoxy-6-all-trans-polyprenyl-1,4-benzoquinol <=> 5-Methoxy-2-methyl-3-(all-trans-polyprenyl)benzene-1,4-diol. S-Adenosyl-L-methionine + 2-Methoxy-6-all-trans-polyprenyl-1,4-benzoquinol <=> S-Adenosyl-L-homocysteine + 5-Methoxy-2-methyl-3-(all-trans-polyprenyl)benzene-1,4-diol (R09737, EC 2.1.1.201). Catalysed by demethylmenaquinone methyltransferase / 2-methoxy-6-polyprenyl-1,4-benzoquinol methylase: JL52_10070.
D-Fructose 6-phosphate <=> D-Mannose 6-phosphate. D-Mannose 6-phosphate <=> D-Fructose 6-phosphate (R00772, EC 5.3.1.8). Catalysed by mannose-6-phosphate isomerase: JL52_11030.
D-Mannose 6-phosphate <=> D-Mannose 1-phosphate (R01818, EC 5.4.2.8). Catalysed by phosphomannomutase: JL52_04310.
Anthraniloyl-CoA <=> 2-Methylquinolin-4-ol. Anthraniloyl-CoA + 2 Malonyl-CoA <=> 2-Methylquinolin-4-ol + 3 CO2 + 3 CoA (R12049, EC 2.3.1.-). Catalysed by acyl carrier protein: JL52_09420.
Indoleglycerol phosphate <=> Indole. Indoleglycerol phosphate <=> Indole + D-Glyceraldehyde 3-phosphate (R02340, EC 4.2.1.20). Catalysed by tryptophan synthase alpha chain: JL52_08340; tryptophan synthase beta chain: JL52_08345.
L-Methionine <=> S-Adenosyl-L-methionine. Orthophosphate + Diphosphate + S-Adenosyl-L-methionine <=> ATP + L-Methionine + H2O (R00177, EC 2.5.1.6). Catalysed by S-adenosylmethionine synthetase: JL52_08575.
Acetyl-CoA + Oxaloacetate <=> Citrate. Citrate + CoA <=> Acetyl-CoA + H2O + Oxaloacetate (R00351, EC 2.3.3.5). Catalysed by 2-methylcitrate synthase: JL52_07980.
Citrate <=> cis-Aconitate. Citrate <=> cis-Aconitate + H2O (R01325, EC 4.2.1.3). Catalysed by aconitate hydratase A / 2-methylisocitrate dehydratase: JL52_08410.
cis-Aconitate <=> Isocitrate. Isocitrate <=> cis-Aconitate + H2O (R01900, EC 4.2.1.3). Catalysed by aconitate hydratase A / 2-methylisocitrate dehydratase: JL52_08410.
Fe-coproporphyrin III <=> Heme. Fe-coproporphyrin III + 2 Hydrogen peroxide <=> Heme + 2 CO2 + 4 H2O (R11522, EC 1.3.98.5). Catalysed by hydrogen peroxide-dependent heme synthase: JL52_11045.
L-Arogenate <=> L-Phenylalanine. L-Arogenate <=> L-Phenylalanine + H2O + CO2 (R00691, EC 4.2.1.51). Catalysed by prephenate dehydratase: JL52_07820.
trans,trans-Farnesyl diphosphate <=> di-trans,poly-cis-Undecaprenyl diphosphate. trans,trans-Farnesyl diphosphate + 8 Isopentenyl diphosphate <=> di-trans,poly-cis-Undecaprenyl diphosphate + 8 Diphosphate (R06447, EC 2.5.1.31). Catalysed by undecaprenyl diphosphate synthase: JL52_06685.
trans,trans-Farnesyl diphosphate <=> all-trans-Heptaprenyl diphosphate. trans,trans-Farnesyl diphosphate + 4 Isopentenyl diphosphate <=> all-trans-Heptaprenyl diphosphate + 4 Diphosphate (R09247, EC 2.5.1.30). Catalysed by heptaprenyl diphosphate synthase component 1: JL52_10075; heptaprenyl diphosphate synthase component 2: JL52_10065.
Acyl-carrier protein + Malonyl-CoA <=> Malonyl-[acyl-carrier protein]. Malonyl-CoA + Acyl-carrier protein <=> CoA + Malonyl-[acyl-carrier protein] (R01626, EC 2.3.1.39). Catalysed by [acyl-carrier-protein] S-malonyltransferase: JL52_09430.
